Leaf374 (apachecolab/GEM-Generation-Pipeline): Purine synthesis
Organism: an organism or community that the file does not name
14 reactions and 15 genes.

reaction | equation | compartment | EC | gene rule | PMID
Adenosine kinase | Adenosine + GTP => AMP + GDP + H+ | cytosol | - | WP_056862921.1 | -
Adenosine kinase | Adenosine + DGTP => AMP + DGDP + H+ | cytosol | - | WP_056862921.1 | -
Adenylsuccinate lyase | N6-(1,2-Dicarboxyethyl)-AMP <=> AMP + Fumarate | cytosol | 4.3.2.2 | WP_156718034.1 | -
Adenylosuccinate lyase | (S)-2-[5-Amino-1-(5-phospho-D-ribosyl)imidazole-4-carboxamido]succinate <=> 5-Amino-1-(5-Phospho-D-ribosyl)imidazole-4-carboxamide + Fumarate | cytosol | 4.3.2.2 | WP_156718034.1 | -
Phosphoribosylaminoimidazolecarboxamide formyltransferase | 10-Formyltetrahydrofolate + 5-Amino-1-(5-Phospho-D-ribosyl)imidazole-4-carboxamide <=> 5-Formamido-1-(5-phospho-D-ribosyl)imidazole-4-carboxamide + 5,6,7,8-Tetrahydrofolate | cytosol | 2.1.2.3 | WP_228941753.1 | -
IMP cyclohydrolase | H_2O + IMP <=> 5-Formamido-1-(5-phospho-D-ribosyl)imidazole-4-carboxamide | cytosol | 2.1.2.3, 3.5.4.10 | WP_228941753.1 | -
Phosphoribosylglycinamide formyltransferase | 10-Formyltetrahydrofolate + N1-(5-Phospho-D-ribosyl)glycinamide <=> N2-Formyl-N1-(5-phospho-D-ribosyl)glycinamide + H+ + 5,6,7,8-Tetrahydrofolate | cytosol | 2.1.2.2 | WP_056903677.1 | -
Phosphoribosylformylglycinamidine synthase | ATP + N2-Formyl-N1-(5-phospho-D-ribosyl)glycinamide + L-Glutamine + H_2O => ADP + 2-(Formamido)-N1-(5-phospho-D-ribosyl)acetamidine + L-Glutamate + 2 H+ + Phosphate | cytosol | 6.3.5.3 | WP_056863336.1 or WP_056863687.1 or (WP_056903333.1 and WP_228942818.1) | -
Phosphoribosylaminoimidazole synthase | ATP + 2-(Formamido)-N1-(5-phospho-D-ribosyl)acetamidine => ADP + 5-amino-1-(5-phospho-D-ribosyl)imidazole + H+ + Phosphate | cytosol | 6.3.3.1 | WP_056863353.1 | -
Phosphoribosylaminoimidazole carboxylase | 5-amino-1-(5-phospho-D-ribosyl)imidazole + CO_2 <=> 5-amino-1-(5-phospho-D-ribosyl)imidazole-4-carboxylate + H+ | cytosol | 4.1.1.21 | WP_228943193.1 or (WP_056864586.1 and WP_228941954.1) | -
Phosphoribosylaminoimidazolesuccinocarboxamide synthase | 5-amino-1-(5-phospho-D-ribosyl)imidazole-4-carboxylate + L-Aspartate + ATP => (S)-2-[5-Amino-1-(5-phospho-D-ribosyl)imidazole-4-carboxamido]succinate + ADP + H+ + Phosphate | cytosol | 6.3.2.6 | WP_228942822.1 | -
Phosphoribosylformylglycinamidine synthase | ATP + N2-Formyl-N1-(5-phospho-D-ribosyl)glycinamide + L-Glutamine + H_2O => ADP + 2-(Formamido)-N1-(5-phospho-D-ribosyl)acetamidine + L-Glutamate + 2 H+ + Phosphate | cytosol | 6.3.5.3 | WP_056863687.1 or (WP_056863336.1 and WP_056863687.1) | -
Glutamine phosphoribosyldiphosphate amidotransferase | L-Glutamine + H_2O + 5-Phospho-alpha-D-ribose 1-diphosphate => L-Glutamate + Diphosphate + 5-Phospho-beta-D-ribosylamine | cytosol | 2.4.2.14 | WP_056863352.1 | -
Phosphoribosylglycinamide synthase | ATP + Glycine + 5-Phospho-beta-D-ribosylamine <=> ADP + N1-(5-Phospho-D-ribosyl)glycinamide + H+ + Phosphate | cytosol | 6.3.4.13 | WP_056904184.1 | -

Genes: WP_056862921.1, WP_156718034.1, WP_228941753.1, WP_228943193.1, WP_056864586.1, WP_228941954.1, WP_056903677.1, WP_056863352.1, WP_056904184.1, WP_056863353.1, WP_228942822.1, WP_056863336.1, WP_056863687.1, WP_056903333.1, WP_228942818.1